AGORA2 Escherichia coli FVEC1412: Tryptophan metabolism
Organism: Escherichia coli FVEC1412
18 reactions and 28 genes.

reaction | equation | compartment | EC | gene rule | PMID
5HLTDL: 5-Hydroxy-L-Tryptophan Decarboxy-Lyase | 5-hydroxy-L-tryptophan + H+ -> CO2 + Serotonin | cytosol | 4.1.1.28 | WP_001005579.1 or ECGG_RS00450 | -
5HXKYNDCL: 5-Hydroxykynurenamine Decarboxy-Lyase | 5-hydroxykynurenine + H+ -> 5-Hydroxykynurenamine + CO2 | cytosol | 4.1.1.28 | ECGG_RS00450 or WP_001005579.1 | -
ACACT1r: Acetyl Coenzyme A C-Acetyltransferase | 2 Acetyl-CoA <-> Acetoacetyl-CoA + CoA | cytosol | 2.3.1.9 | (WP_000531919.1 or ECGG_RS09470 or ECGG_RS00985 or ECGG_RS08900 or WP_000438702.1) or (ECGG_RS08900 or ECGG_RS06570 or WP_000786526.1 or WP_000656042.1 or ECGG_RS00985 or ECGG_RS09470) | -
ANS: anthranilate synthase | chorismate + L-glutamine -> anthranilate + L-glutamate + H+ + Pyruvate | cytosol | 4.1.3.27 | 656380.3.2708_2_5.peg or 656380.3.2709_1.peg | -
ANPRT: anthranilate phosphoribosyltransferase | anthranilate + 5-Phospho-alpha-D-ribose 1-diphosphate -> Diphosphate + N-(5-Phospho-D-ribosyl)anthranilate | cytosol | 2.4.2.18 | 656380.3.2708_2_5.peg | -
PRAI: phosphoribosylanthranilate isomerase | N-(5-Phospho-D-ribosyl)anthranilate <-> 1-(2-Carboxyphenylamino)-1-deoxy-D-ribulose 5-phosphate | cytosol | 5.3.1.24 | 656380.3.2707_9_6.peg | -
IGPS: indole-3-glycerol-phosphate synthase | 1-(2-Carboxyphenylamino)-1-deoxy-D-ribulose 5-phosphate + H+ -> C-(3-Indolyl)-glycerol 3-phosphate + CO2 + H2O | cytosol | 4.1.1.48 | 656380.3.2707_9_6.peg | -
TRPS1: tryptophan synthase (indoleglycerol phosphate) | C-(3-Indolyl)-glycerol 3-phosphate + L-serine -> Glyceraldehyde 3-phosphate + H2O + L-tryptophan | cytosol | 4.2.1.20 | 656380.3.2705_10.peg or 656380.3.2706_11.peg | -
TRPS3r: (1S,2R)-1-C-(indol-3-yl)glycerol 3-phosphate | C-(3-Indolyl)-glycerol 3-phosphate <-> Glyceraldehyde 3-phosphate + Indole | cytosol | 4.2.1.20 | (ECGG_RS13900 and ECGG_RS13905) or ECGG_RS19710 | -
TRPS2: tryptophan synthase (indole) | Indole + L-serine -> H2O + L-tryptophan | cytosol | 4.2.1.122, 4.2.1.20 | (ECGG_RS13900 and ECGG_RS13905) or ECGG_RS19710 | -
LTDCL: L-Tryptophan Decarboxy-Lyase | H+ + L-tryptophan -> CO2 + Tryptamine | cytosol | 4.1.1.28 | ECGG_RS00450 or WP_001005579.1 | -
L_TRPCOO: Tryptophan 2-monooxygenase | O2 + L-tryptophan -> CO2 + H2O + Indole-3-acetamide | cytosol | 1.13.12.3 | - | -
TRPAS2i: Tryptophanase (L-tryptophan) irreversible | H2O + L-tryptophan -> Indole + Ammonium + Pyruvate | cytosol | - | - | -
ANS2: anthranilate synthase 2 | chorismate + Ammonium -> anthranilate + H2O + H+ + Pyruvate | cytosol | 4.1.3.27 | (ECGG_RS13885 and ECGG_RS13890) or (WP_000052176.1 or ECGG_RS19875) | -
FEDHPNTOR: 5-(2-Formylethyl)-4,6-dihydroxypicolinate: NADP+ Oxidoreductase | 5-(beta-Formylethyl)-4,6-dihydroxypicolinate + H2O + NADP+ <-> 5-(beta-Carboxyethyl)-4,6-dihydroxypicolinate + 2 H+ + NADPH | cytosol | - | WP_001289182.1 or WP_000799946.1 or ECGG_RS03225 | -
FEDHPOR: 5-(2-Formylethyl)-4,6-dihydroxypicolinate: NAD+ Oxidoreductase | 5-(beta-Formylethyl)-4,6-dihydroxypicolinate + H2O + NAD+ <-> 5-(beta-Carboxyethyl)-4,6-dihydroxypicolinate + 2 H+ + NADH | cytosol | - | ECGG_RS03225 or WP_001289182.1 or WP_000799946.1 | -
HMR_4227: Catalase | 2 3-hydroxyanthranilate + 4 O2 -> Cinnavalininate + 2 Hydrogen peroxide + 4 H+ + 2 superoxide | cytosol | 1.11.1.6 | ECGG_RS00515 or ECGG_RS11815 | -
PCLAD: Picolinic Acid Decarboxylase | cis,cis-2-amino-3-(3-oxoprop-1-enyl)but-2-enedioate + H+ -> 2-aminomuconate 6-semialdehyde(1-) + CO2 | cytosol | 4.1.1.45 | WP_001309803.1 | -